Aminosugar metabolism in Staphylococcus aureus subsp aureus IS 99
Subsystem of AGORA2 Staphylococcus aureus subsp aureus IS 99, a genome-scale metabolic model of Staphylococcus aureus subsp aureus IS 99, version 2.01. It holds 13 reactions and 16 genes.

reaction | equation | compartment | EC | gene rule | PMID
N-Acetylneuraminate lyase | N-acetylneuraminate → N-acetyl-D-mannosamine + Pyruvate | cytosol | 4.1.3.3 | IS99_RS06595 | -
N-Acetyl-D-Mannosamine Kinase | N-acetyl-D-mannosamine + ATP → N-acetyl-D-mannosamine 6-phosphate(2-) + ADP + H+ | cytosol | 2.7.1.60 | IS99_RS06590 | -
N-acetylmannosamine 6-phosphate epimerase | N-acetyl-D-mannosamine 6-phosphate(2-) ⇌ N-acetyl-D-glucosamine 6-phosphate(2-) | cytosol | 5.1.3.9 | IS99_RS06580 | -
N-Acetylglucosamine-6-Phosphate Deacetylase | N-acetyl-D-glucosamine 6-phosphate(2-) + H2O → Acetate + D-Glucosamine 6-phosphate | cytosol | 3.5.1.25 | IS99_RS15705 | -
Glucosamine-6-Phosphate Deaminase | D-Glucosamine 6-phosphate + H2O → D-Fructose 6-phosphate + Ammonium | cytosol | 3.5.99.6 | IS99_RS17010 | -
Glutamine-Fructose-6-Phosphate Transaminase | D-Fructose 6-phosphate + L-glutamine → D-Glucosamine 6-phosphate + L-glutamate | cytosol | 2.6.1.16 | 904780.3.67.peg | -
UDP-N-acetyl-D-glucosamine 2-epimerase (Hydrolysis) | H2O + UDP-N-acetyl-alpha-D-glucosamine(2-) ⇌ N-acetyl-D-mannosamine + H+ + UDP | cytosol | 3.2.1.183, 5.1.3.14, 5.1.3.7 | IS99_RS07410 or IS99_RS04100 or IS99_RS07365 | -
UDP-N-Acetylglucosamine Diphosphorylase | N-Acetyl-D-glucosamine 1-phosphate + H+ + UTP → Diphosphate + UDP-N-acetyl-alpha-D-glucosamine(2-) | cytosol | 2.7.7.23 | 904780.3.1616_5_4.peg | -
UDP-N-acetylglucosamine 2-epimerase | UDP-N-acetyl-alpha-D-glucosamine(2-) ⇌ UDP-N-acetyl-D-mannosamine | cytosol | 5.1.3.14 | IS99_RS07365 or IS99_RS04100 or IS99_RS07410 | -
beta-1,4-N-acetylmannosaminyltransferase | UDP-N-acetyl-D-mannosamine + Undecaprenyl diphospho N-acetyl-glucosamine ⇌ N-Acetyl-beta-D-mannosaminyl-1,4-N-acetyl-D- glucosaminyldiphosphoundecaprenol + H+ + UDP | cytosol | 2.4.1.187 | IS99_RS13560 | -
UDP-N-acetyl-D-mannosamine oxidoreductase | H2O + 2 NAD+ + UDP-N-acetyl-D-mannosamine → 3 H+ + 2 NADH + UDP-N-acetyl-D-mannosaminouronate | cytosol | 1.1.1.336 | IS99_RS07370 | -
UDP-N-Acetylglucosamine 4-Epimerase | UDP-N-acetyl-alpha-D-glucosamine(2-) ⇌ UDP-N-acetyl-D-galactosamine(2-) | cytosol | 5.1.3.7 | IS99_RS07375 or IS99_RS07545 | -
UDP-N-acetylglucosamine 1-carboxyvinyltransferase (EC 2.5.1.7) | Phosphoenolpyruvate + UDP-N-acetyl-alpha-D-glucosamine(2-) ⇌ phosphate + UDP-N-acetyl-3-O-(1-carboxyvinyl)-D-glucosamine | cytosol | 2.5.1.7 | IS99_RS04040 or IS99_RS04165 | -